One subsystem of C_symbiosum (DriesClose/Validation-PaRMMoSaHN), a genome-scale metabolic model of an organism or community that the file does not name: 4 reactions and 2 genes.

1. UDPglucose 4-epimerase, EC 5.1.3.2
   UDP-glucose ⇌ UDP-galactose  (cytosol)
   Genes: NOEMGP_01170

2. UDP-D-galactopyranose furanomutase, EC 5.4.99.9
   UDP-galactose ⇌ UDP-D-galacto-1,4-furanose  (cytosol)
   Genes: NOEMGP_16525

3. UDP-N-acetyl-D-glucosamine 4-epimerase, EC 5.1.3.7
   UDP-N-acetylglucosamine ⇌ UDP-N-acetyl-D-galactosamine  (cytosol)
   Genes: NOEMGP_01170

4. dTDPglucose 4-epimerase, EC 5.1.3.2
   dTDPglucose ⇌ dTDP-galactose  (cytosol)
   Genes: NOEMGP_01170

Genes: NOEMGP_01170, NOEMGP_16525

Subsystem: mycolyl-arabinogalactan-peptidoglycan complex biosynthesis